One subsystem of SRR9275396.asm1 (Gibbons-Lab/2021_microbiome_course_data), a genome-scale metabolic model of an organism or community that the file does not name: 21 reactions and 23 genes.
The model file names no subsystems; reactions are grouped by the subsystem or pathway that their identifiers have in BiGG, VMH, KEGG or MetaCyc, so a group may be only a fragment of its pathway.

1. GTP cyclohydrolase II
   GTP + 3 H2O → 2 5 Diamino 6 hydroxy 4 5 phosphoribosylamino pyrimidine + Formate + 2 H+ + Diphosphate  (cytosol)
   Genes: k141_85_20

2. ATP:GTP 3'-diphosphotransferase, EC 2.7.6.5
   ATP + GTP → AMP + Guanosine 3'-diphosphate 5'-triphosphate + H+  (cytosol)
   Genes: k141_125_91

3. 6-hydroxymethyl-dihydropterin pyrophosphokinase
   6-hydroxymethyl dihydropterin + ATP → 6-hydroxymethyl-dihydropterin pyrophosphate + AMP + H+  (cytosol)
   Genes: k141_153_2

4. Nucleotide phosphatase
   Nicotinate D-ribonucleoside + Phosphate ⇌ Nicotinate + Alpha-D-Ribose 1-phosphate + H+  (cytosol)
   Genes: k141_17_24

5. Purine-nucleoside phosphorylase
   Phosphate + N Ribosylnicotinamide ⇌ Nicotinamide + Alpha-D-Ribose 1-phosphate + H+  (cytosol)
   Genes: k141_17_24

6. Pantothenate synthase
   Beta-Alanine + ATP + (R)-Pantoate → AMP + (R)-Pantothenate + Diphosphate + H+  (cytosol)
   Genes: k141_74_55

7. Pantothenate kinase
   ATP + (R)-Pantothenate → D-4'-Phosphopantothenate + ADP + H+  (cytosol)
   Genes: k141_110_67

8. Phosphopantothenate-cysteine ligase
   D-4'-Phosphopantothenate + CTP + L-Cysteine → N-((R)-4-Phosphopantothenoyl)-L-cysteine + CMP + Diphosphate + H+  (cytosol)
   Genes: k141_74_64

9. Pyridoxal kinase
   ATP + Pyridoxal → ADP + Pyridoxal 5'-phosphate + H+  (cytosol)
   Genes: k141_90_152

10. Riboflavin kinase
   ATP + Riboflavin C17H20N4O6 → ADP + FMN C17H19N4O9P + H+  (cytosol)
   Genes: k141_31_118

11. FMN adenylyltransferase
   ATP + FMN C17H19N4O9P + H+ → FAD + Diphosphate  (cytosol)
   Genes: k141_31_118

12. Riboflavin synthase
   4-(1-D-Ribitylamino)-5-aminouracil + 3,4-dihydroxy-2-butanone 4-phosphate → 6,7-Dimethyl-8-(1-D-ribityl)lumazine + 2 H2O + Phosphate  (cytosol)
   Genes: k141_155_112

13. Staphyloferrin A Mediated Iron Acquisition
   Fe2+ + Staphyloferrin A ⇌ Iron bound extracellular staphyloferrin A  (extracellular space)
   Genes: k141_101_7

14. Staphyloferrin B Mediated Iron Acquisition
   Fe2+ + Staphyloferrin B ⇌ Iron bound extracellular staphyloferrin B  (extracellular space)
   Genes: k141_101_7

15. Superoxide dismutase
   2 Superoxide anion + 2 H+ → Hydrogen peroxide + O2  (cytosol)
   Genes: k141_94_29

16. Hydrogen peroxide reductase (thioredoxin), EC 1.11.1.15, 1.11.1.16
   Hydrogen peroxide + Reduced thioredoxin → 2 H2O + Oxidized thioredoxin  (cytosol)
   Genes: k141_125_116 or k141_145_64 or k141_146_45 or k141_83_232 or (k141_125_116 and k141_145_64) or (k141_125_116 and k141_146_45) or (k141_125_116 and k141_83_220) or (k141_12_88 and k141_83_220) or (k141_145_64 and k141_146_45) or (k141_145_64 and k141_83_232) or (k141_83_220 and k141_83_232) or (k141_125_116 and k141_145_63 and k141_145_64) or (k141_12_88 and k141_145_63 and k141_145_64)

17. Glycine-cleavage complex
   GcvH N6-(lipoyl)lysine + Glycine + H+ → CO2 + S-Aminomethyldihydrolipoylprotein (gcvH)  (cytosol)
   Genes: k141_49_67 and k141_71_14

18. Glycine cleavage complex
   S-Aminomethyldihydrolipoylprotein (gcvH) + 5,6,7,8-Tetrahydrofolate → Dihydrolipolprotein (gcvH) + 5,10-Methylenetetrahydrofolate + Ammonium  (cytosol)
   Genes: k141_110_58 and k141_71_14

19. Glycine-cleavage complex
   Dihydrolipolprotein (gcvH) + NAD+ ⇌ GcvH N6-(lipoyl)lysine + H+ + NADH  (cytosol)
   Genes: k141_71_14

20. GcvH-L complex ADP ribosylation
   N-Lipoyl gcvh-L protein + NAD+ → N-Lipoyl ADP-ribose gcvh-L protein + Nicotinamide  (cytosol)

21. GcvH-L complex reverse ADP ribosylation
   N-Lipoyl ADP-ribose gcvh-L protein + H2O → ADPribose + N-Lipoyl gcvh-L protein + H+  (cytosol)
   Genes: k141_29_40

Subsystem: Cofactor and Prosthetic Group Metabolism